Reactions with no subsystem in Alistipes shahii WAL 8301
Subsystem of EMBL GEMs Alistipes shahii WAL 8301, a genome-scale metabolic model of Alistipes shahii WAL 8301. It holds 10 reactions and 5 genes.

1. Cysteine transaminase irreversible (CYSTAi), EC 2.6.1.3
   L-Glutamate + Mercaptopyruvate → 2-Oxoglutarate + L-Cysteine  (cytosol)

2. Biomass reaction (Growth)
   0.000215957 10-Formyltetrahydrofolate + 0.497466 L-Alanine + 0.000215957 S-Adenosyl-L-methionine + 0.286451 L-Arginine + 0.233442 L-Asparagine + 0.233442 L-Aspartate + 52.4155 ATP + 0.00504062 Calcium + 0.00504062 Chloride + 0.000557809 CoA + 9.68419e-05 Co2+ + 0.129292 CTP + 0.000686609 Cu2+ + 0.0886878 L-Cysteine + 0.0253397 DATP + 0.0261638 DCTP + 0.0261638 DGTP + 0.0253397 DTTP + 0.000215957 FAD + 0.00650293 Fe2+ + 0.00756142 Fe3+ + 0.254849 L-Glutamine + 0.254849 L-Glutamate + 0.59329 Glycine + 0.208303 GTP + 47.0666 H2O + 0.0917461 L-Histidine + 0.281354 L-Isoleucine + 0.189029 Potassium + 0.436303 L-Leucine + 0.332324 L-Lysine + 0.148832 L-Methionine + 0.00840103 Magnesium + 0.000215957 5,10-Methylenetetrahydrofolate + 0.000669178 Mn2+ + 9.68419e-05 Menaquinol 8 + 0.00177318 NAD+ + 0.000432883 NADP+ + 0.179414 L-Phenylalanine + 0.214074 L-Proline + 0.000215957 Pyridoxal 5'-phosphate + 0.000215957 Riboflavin + 0.208977 L-Serine + 0.004201 Sulfate + 0.000215957 5,6,7,8-Tetrahydrofolate + 0.000215957 Thiamine diphosphate + 0.245675 L-Threonine + 0.0550478 L-Tryptophan + 0.133541 L-Tyrosine + 0.0968419 Undecaprenyl-diphospho-N-acetylmuramoyl-(N-acetylglucosamine)-L-ala-D-glu-meso-2,6-diaminopimeloyl-D-ala-D-ala + 0.139553 UTP + 0.409798 L-Valine + 0.000330231 Zinc → 52.2462 ADP + 52.2462 H+ + 52.242 Phosphate + 0.749462 Diphosphate  (cytosol)

3. 3 hydroxyacyl CoA dehydrogenase  acetoacetyl CoA (HACD1_2)
   Acetoacetyl-CoA + H+ + NADH ⇌ NAD+ + S 3 Hydroxybutyryl CoA  (cytosol)

4. 3 hydroxyacyl CoA dehydratase  3 hydroxybutanoyl CoA (ECOAH1_2)
   S 3 Hydroxybutyryl CoA ⇌ Crotonoyl-CoA + H2O  (cytosol)

5. IMP cyclohydrolase (ICH), EC 3.5.4.10
   5-Formamido-1-(5-phospho-D-ribosyl)imidazole-4-carboxamide → H2O + IMP  (cytosol)
   Genes: purH [WP_022061307_1]

6. Nicotinate phosphoribosyltransferase (NCTPPRT)
   Nicotinate D-ribonucleotide + Diphosphate ⇌ H+ + Nicotinate + 5-Phospho-alpha-D-ribose 1-diphosphate  (cytosol)

7. Phosphoglycerate kinase (PGK_1)
   3-Phospho-D-glyceroyl phosphate + ADP ⇌ 3-Phospho-D-glycerate + ATP  (cytosol)
   Genes: NQ492_RS07690 [WP_015546876_1]

8. Phosphoglycerate mutase (PGM_1), EC 5.4.2.12
   3-Phospho-D-glycerate ⇌ D-Glycerate 2-phosphate  (cytosol)
   Genes: gpmI [WP_015545990_1]

9. Ferredoxin : nadp reductase (FRNDPR2r_1)
   H+ + NADH + 2 NADP+ + Ferredoxin (reduced form 4:2) → NAD+ + 2 NADPH + Ferredoxin (oxidized form 4:2)  (cytosol)
   Genes: NQ492_RS09985 [WP_015547425_1]

10. Pyruvate synthase (POR_2)
   CoA + Pyruvate + Ferredoxin (oxidized form 4:2) ⇌ Acetyl-CoA + CO2 + H+ + Ferredoxin (reduced form 4:2)  (cytosol)
   Genes: nifJ [WP_044054167_1]